Pathway: Biosynthesis of nucleotide sugars - Sphingomonas melonis
KEGG pathway smy01250
Organism: Sphingomonas melonis (Prokaryotes > Bacteria > Alphaproteobacteria > Sphingomonas)
The steps and any description are KEGG's general ones. This genome's genes are matched to them by orthology.
Class: Pathway map

UDP-MurNAc biosynthesis, Fru-6P => UDP-MurNAc (module M00995, complete in this genome)
(1) D-Fructose 6-phosphate => D-Glucosamine 6-phosphate. L-Glutamine + D-Fructose 6-phosphate <=> L-Glutamate + D-Glucosamine 6-phosphate (R00768, EC 2.6.1.16). Catalysed by glutamine---fructose-6-phosphate transaminase (isomerizing): BJP26_11880, BJP26_16855.
(2) D-Glucosamine 6-phosphate => alpha-D-Glucosamine 1-phosphate. alpha-D-Glucosamine 1-phosphate <=> D-Glucosamine 6-phosphate (R02060, EC 5.4.2.10). Catalysed by phosphoglucosamine mutase: BJP26_01335.
(3) alpha-D-Glucosamine 1-phosphate => N-Acetyl-alpha-D-glucosamine 1-phosphate. Acetyl-CoA + alpha-D-Glucosamine 1-phosphate <=> CoA + N-Acetyl-alpha-D-glucosamine 1-phosphate (R05332, EC 2.3.1.157). Catalysed by bifunctional UDP-N-acetylglucosamine pyrophosphorylase / glucosamine-1-phosphate N-acetyltransferase: BJP26_11885.
(4) N-Acetyl-alpha-D-glucosamine 1-phosphate => UDP-N-acetyl-alpha-D-glucosamine. UTP + N-Acetyl-alpha-D-glucosamine 1-phosphate <=> Diphosphate + UDP-N-acetyl-alpha-D-glucosamine (R00416, EC 2.7.7.23). Catalysed by bifunctional UDP-N-acetylglucosamine pyrophosphorylase / glucosamine-1-phosphate N-acetyltransferase: BJP26_11885.
(5) UDP-N-acetyl-alpha-D-glucosamine => UDP-N-acetyl-3-(1-carboxyvinyl)-D-glucosamine. Phosphoenolpyruvate + UDP-N-acetyl-alpha-D-glucosamine <=> UDP-N-acetyl-3-(1-carboxyvinyl)-D-glucosamine + Orthophosphate (R00660, EC 2.5.1.7). Catalysed by UDP-N-acetylglucosamine 1-carboxyvinyltransferase: BJP26_02170.
(6) UDP-N-acetyl-3-(1-carboxyvinyl)-D-glucosamine => UDP-N-acetylmuramate. UDP-N-acetylmuramate + NAD+ <=> UDP-N-acetyl-3-(1-carboxyvinyl)-D-glucosamine + NADH + H+ (R03191, EC 1.3.1.98). Catalysed by UDP-N-acetylmuramate dehydrogenase: BJP26_12235. Alternatively: UDP-N-acetylmuramate + NADP+ <=> UDP-N-acetyl-3-(1-carboxyvinyl)-D-glucosamine + NADPH + H+ (R03192, EC 1.3.1.98). Catalysed by UDP-N-acetylmuramate dehydrogenase: BJP26_12235.

UDP-Glc biosynthesis, Glc => UDP-Glc (module M00549, complete in this genome)
(1) alpha-D-Glucose => alpha-D-Glucose 6-phosphate. ATP + alpha-D-Glucose <=> ADP + alpha-D-Glucose 6-phosphate (R01786, EC 2.7.1.2). Catalysed by glucokinase: BJP26_09400.
(2) alpha-D-Glucose 6-phosphate => D-Glucose 1-phosphate. D-Glucose 1-phosphate <=> alpha-D-Glucose 6-phosphate (R00959, EC 5.4.2.2). Catalysed by phosphoglucomutase: BJP26_07970.
(3) D-Glucose 1-phosphate => UDP-glucose. UTP + D-Glucose 1-phosphate <=> Diphosphate + UDP-glucose (R00289, EC 2.7.7.9). Catalysed by UTP--glucose-1-phosphate uridylyltransferase: BJP26_18195.

UDP-Xyl/L-Ara biosynthesis, UDP-Glc => UDP-Xyl => UDP-L-Ala (module M00997, complete in this genome)
(1) UDP-glucose => UDP-glucuronate. UDP-glucose + H2O + 2 NAD+ <=> UDP-glucuronate + 2 NADH + 2 H+ (R00286, EC 1.1.1.22). Catalysed by UDPglucose 6-dehydrogenase: BJP26_01085.
(2) UDP-glucuronate => UDP-D-xylose. UDP-glucuronate <=> UDP-D-xylose + CO2 (R01384, EC 4.1.1.35). Catalysed by UDP-glucuronate decarboxylase: BJP26_14055, BJP26_14705.
(3) UDP-D-xylose <=> UDP-L-arabinose. UDP-L-arabinose <=> UDP-D-xylose (R01473, EC 5.1.3.5). Catalysed by UDP-arabinose 4-epimerase: BJP26_14050, BJP26_14700.

GDP-Man biosynthesis, Fru-6P => GDP-Man (module M01000, complete in this genome)
(1) D-Fructose 6-phosphate <=> D-Mannose 6-phosphate. D-Mannose 6-phosphate <=> D-Fructose 6-phosphate (R00772, EC 5.3.1.8). Catalysed by mannose-6-phosphate isomerase: BJP26_08195.
(2) D-Mannose 6-phosphate <=> D-Mannose 1-phosphate (R01818, EC 5.4.2.8). Catalysed by phosphomannomutase: BJP26_04415.
(3) D-Mannose 1-phosphate => GDP-mannose. GTP + D-Mannose 1-phosphate <=> Diphosphate + GDP-mannose (R00885, EC 2.7.7.13). Catalysed by mannose-1-phosphate guanylyltransferase: BJP26_05495.

UDP-ManNAcA biosynthesis, UDP-GlcNAc => UDP-ManNAcA (module M01014, complete in this genome)
(1) UDP-N-acetyl-alpha-D-glucosamine <=> UDP-N-acetyl-D-mannosamine (R00420, EC 5.1.3.14). Catalysed by UDP-N-acetylglucosamine 2-epimerase (non-hydrolysing): BJP26_13985, BJP26_18190.
(2) UDP-N-acetyl-D-mannosamine => UDP-N-acetyl-D-mannosaminouronate. UDP-N-acetyl-D-mannosamine + 2 NAD+ + H2O <=> UDP-N-acetyl-D-mannosaminouronate + 2 NADH + 2 H+ (R03317, EC 1.1.1.336). Catalysed by UDP-N-acetyl-D-mannosaminuronic acid dehydrogenase: BJP26_13980, BJP26_18185.

ADP-LDmanHep biosynthesis, sedoheptulose-7P => ADP-LDmanHep (module M00064, partly present)
(1) Sedoheptulose 7-phosphate => D-glycero-beta-D-manno-Heptose 7-phosphate. Reaction R05645. No gene is listed for this step.
(2) D-glycero-beta-D-manno-Heptose 7-phosphate => D-glycero-beta-D-manno-Heptose 1,7-bisphosphate. ATP + D-glycero-beta-D-manno-Heptose 7-phosphate <=> ADP + D-glycero-beta-D-manno-Heptose 1,7-bisphosphate (R05646, EC 2.7.1.167). Catalysed by D-beta-D-heptose 7-phosphate kinase / D-beta-D-heptose 1-phosphate adenosyltransferase: BJP26_14065.
(3) D-glycero-beta-D-manno-Heptose 1,7-bisphosphate => D-glycero-beta-D-manno-Heptose 1-phosphate. Reaction R05647. No gene is listed for this step.
(4) D-glycero-beta-D-manno-Heptose 1-phosphate => ADP-D-glycero-beta-D-manno-heptose. ATP + D-glycero-beta-D-manno-Heptose 1-phosphate <=> Diphosphate + ADP-D-glycero-beta-D-manno-heptose (R05644, EC 2.7.7.70). Catalysed by D-beta-D-heptose 7-phosphate kinase / D-beta-D-heptose 1-phosphate adenosyltransferase: BJP26_14065.
(5) ADP-D-glycero-beta-D-manno-heptose <=> ADP-L-glycero-beta-D-manno-heptose (R05176, EC 5.1.3.20). Catalysed by ADP-L-glycero-D-manno-heptose 6-epimerase: BJP26_14070.

UDP-MurNAc biosynthesis, anhMurNAc => UDP-MurNAc (module M00996, partly present)
(1) 1,6-Anhydro-N-acetyl-beta-muramate => N-Acetylmuramic acid 6-phosphate. ATP + 1,6-Anhydro-N-acetyl-beta-muramate + H2O <=> ADP + N-Acetylmuramic acid 6-phosphate (R12755, EC 2.7.1.170). Catalysed by anhydro-N-acetylmuramic acid kinase: BJP26_09960.
(2) N-Acetylmuramic acid 6-phosphate => N-Acetylmuramate. Reaction R11785. No gene is listed for this step.
(3) N-Acetylmuramate => N-Acetylmuramic acid alpha-1-phosphate. N-Acetylmuramate + ATP <=> N-Acetylmuramic acid alpha-1-phosphate + ADP (R11024, EC 2.7.1.221). Catalysed by N-acetylmuramate 1-kinase: BJP26_07640.
(4) N-Acetylmuramic acid alpha-1-phosphate => UDP-N-acetylmuramate. N-Acetylmuramic acid alpha-1-phosphate + UTP <=> UDP-N-acetylmuramate + Diphosphate (R11025, EC 2.7.7.99). Catalysed by N-acetyl-alpha-D-muramate 1-phosphate uridylyltransferase: BJP26_07645.

dTDP-L-Rha biosynthesis, Glc-1P => dTDP-L-Rha (module M00793, partly present)
(1) D-Glucose 1-phosphate => dTDP-glucose. dTTP + D-Glucose 1-phosphate <=> Diphosphate + dTDP-glucose (R02328, EC 2.7.7.24). Catalysed by glucose-1-phosphate thymidylyltransferase: BJP26_13690.
(2) dTDP-glucose => dTDP-4-oxo-6-deoxy-D-glucose. dTDP-glucose <=> dTDP-4-oxo-6-deoxy-D-glucose + H2O (R06513, EC 4.2.1.46). Catalysed by dTDP-glucose 4,6-dehydratase: BJP26_13685.
(3) dTDP-4-oxo-6-deoxy-D-glucose => dTDP-4-dehydro-beta-L-rhamnose. Reaction R06514. No gene is listed for this step.
(4) dTDP-4-dehydro-beta-L-rhamnose => dTDP-L-rhamnose. Reaction R02777. No gene is listed for this step.

Further reactions
  UDP-glucuronate <=> UDP-D-galacturonate (R01385, EC 5.1.3.6). Catalysed by UDP-glucuronate 4-epimerase: BJP26_09015.
  D-Glucose 1-phosphate => ADP-glucose. ATP + D-Glucose 1-phosphate <=> Diphosphate + ADP-glucose (R00948, EC 2.7.7.27). Catalysed by glucose-1-phosphate adenylyltransferase: BJP26_07980.
  alpha-D-Glucose 6-phosphate <=> D-Fructose 6-phosphate (R13199, EC 5.3.1.9). Catalysed by glucose-6-phosphate isomerase: BJP26_06410.
  N-Acetyl-D-glucosamine => N-Acetyl-alpha-D-glucosamine 1-phosphate. N-Acetyl-D-glucosamine + ATP <=> N-Acetyl-alpha-D-glucosamine 1-phosphate + ADP (R08968, EC 2.7.1.162, 2.7.1.-). Catalysed by N-acetylmuramate 1-kinase: BJP26_07640.
  D-Fructose => D-Fructose 6-phosphate. ATP + D-Fructose <=> ADP + D-Fructose 6-phosphate (R00760, EC 2.7.1.4). Catalysed by fructokinase: BJP26_18385.

Modules complete in this genome
  UDP-Glc biosynthesis, Glc => UDP-Glc (M00549)
  UDP-GlcNAc biosynthesis, prokaryotes, Fru-6P => UDP-GlcNAc (M00909)
  UDP-MurNAc biosynthesis, Fru-6P => UDP-MurNAc (M00995)
  UDP-Xyl/L-Ara biosynthesis, UDP-Glc => UDP-Xyl => UDP-L-Ala (M00997)
  UDP-GlcA/GalA biosynthesis, UDP-Glc => UDP-GlcA => UDP-GalA (M00999)
  UDP-ManNAcA biosynthesis, UDP-GlcNAc => UDP-ManNAcA (M01014)
  GDP-Man biosynthesis, Fru-6P => GDP-Man (M01000)
